A KEGG organism pathway
Organism: Bifidobacterium animalis RH (Prokaryotes > Bacteria > Actinomycetota > Bifidobacterium)
Projected from a reference pathway through KEGG orthologs, so not all of it need apply to this organism.

Reaction sequence 1:
1) 5-Phospho-alpha-D-ribose 1-diphosphate + L-Glutamine => 5-Phosphoribosylamine. 5-Phosphoribosylamine + Diphosphate + L-Glutamate <=> L-Glutamine + 5-Phospho-alpha-D-ribose 1-diphosphate + H2O (R01072, EC 2.4.2.14). Catalysed by amidophosphoribosyltransferase: EN10_03040.
2) 5-Phosphoribosylamine => 5'-Phosphoribosylglycinamide. ATP + 5-Phosphoribosylamine + Glycine <=> ADP + Orthophosphate + 5'-Phosphoribosylglycinamide (R04144, EC 6.3.4.13). Catalysed by phosphoribosylamine---glycine ligase: EN10_03030.
3) 5'-Phosphoribosylglycinamide => 5'-Phosphoribosyl-N-formylglycinamide. Formate + ATP + 5'-Phosphoribosylglycinamide <=> ADP + Orthophosphate + 5'-Phosphoribosyl-N-formylglycinamide (R06974, EC 6.3.1.21). Catalysed by phosphoribosylglycinamide formyltransferase 2: EN10_03120.
4) 5'-Phosphoribosyl-N-formylglycinamide => 2-(Formamido)-N1-(5'-phosphoribosyl)acetamidine. ATP + 5'-Phosphoribosyl-N-formylglycinamide + L-Glutamine + H2O <=> ADP + Orthophosphate + 2-(Formamido)-N1-(5'-phosphoribosyl)acetamidine + L-Glutamate (R04463, EC 6.3.5.3). Catalysed by phosphoribosylformylglycinamidine synthase: EN10_03110.
5) 2-(Formamido)-N1-(5'-phosphoribosyl)acetamidine => Aminoimidazole ribotide. ATP + 2-(Formamido)-N1-(5'-phosphoribosyl)acetamidine <=> ADP + Orthophosphate + Aminoimidazole ribotide (R04208, EC 6.3.3.1). Catalysed by phosphoribosylformylglycinamidine cyclo-ligase: EN10_03035.
6) Aminoimidazole ribotide => 5-Carboxyamino-1-(5-phospho-D-ribosyl)imidazole. ATP + Aminoimidazole ribotide + HCO3- <=> ADP + Orthophosphate + 5-Carboxyamino-1-(5-phospho-D-ribosyl)imidazole (R07404, EC 6.3.4.18). Catalysed by 5-(carboxyamino)imidazole ribonucleotide synthase: EN10_03010.
7) 5-Carboxyamino-1-(5-phospho-D-ribosyl)imidazole <=> 1-(5-Phospho-D-ribosyl)-5-amino-4-imidazolecarboxylate (R07405, EC 5.4.99.18). Catalysed by 5-(carboxyamino)imidazole ribonucleotide mutase: EN10_03005.
8) 1-(5-Phospho-D-ribosyl)-5-amino-4-imidazolecarboxylate <=> 1-(5'-Phosphoribosyl)-5-amino-4-(N-succinocarboxamide)-imidazole. ATP + 1-(5-Phospho-D-ribosyl)-5-amino-4-imidazolecarboxylate + L-Aspartate <=> ADP + Orthophosphate + 1-(5'-Phosphoribosyl)-5-amino-4-(N-succinocarboxamide)-imidazole (R04591, EC 6.3.2.6). Catalysed by phosphoribosylaminoimidazole-succinocarboxamide synthase: EN10_03115.
9) 1-(5'-Phosphoribosyl)-5-amino-4-(N-succinocarboxamide)-imidazole <=> 1-(5'-Phosphoribosyl)-5-amino-4-imidazolecarboxamide. 1-(5'-Phosphoribosyl)-5-amino-4-(N-succinocarboxamide)-imidazole <=> Fumarate + 1-(5'-Phosphoribosyl)-5-amino-4-imidazolecarboxamide (R04559, EC 4.3.2.2). Catalysed by adenylosuccinate lyase: EN10_03280.
10) 1-(5'-Phosphoribosyl)-5-amino-4-imidazolecarboxamide => 1-(5'-Phosphoribosyl)-5-formamido-4-imidazolecarboxamide. 10-Formyltetrahydrofolate + 1-(5'-Phosphoribosyl)-5-amino-4-imidazolecarboxamide <=> Tetrahydrofolate + 1-(5'-Phosphoribosyl)-5-formamido-4-imidazolecarboxamide (R04560, EC 2.1.2.3). Catalysed by phosphoribosylaminoimidazolecarboxamide formyltransferase / IMP cyclohydrolase: purH (EN10_04125).
11) 1-(5'-Phosphoribosyl)-5-formamido-4-imidazolecarboxamide <=> IMP. IMP + H2O <=> 1-(5'-Phosphoribosyl)-5-formamido-4-imidazolecarboxamide (R01127, EC 3.5.4.10). Catalysed by phosphoribosylaminoimidazolecarboxamide formyltransferase / IMP cyclohydrolase: purH.

Reaction sequence 2 (genes listed for only part of it):
1) IMP => Xanthosine 5'-phosphate. IMP + NAD+ + H2O <=> Xanthosine 5'-phosphate + NADH + H+ (R01130, EC 1.1.1.205). Catalysed by IMP dehydrogenase: EN10_02690, EN10_03905.
2) Xanthosine 5'-phosphate => GMP. ATP + Xanthosine 5'-phosphate + Ammonia <=> AMP + Diphosphate + GMP (R01230, EC 6.3.5.2). Catalysed by GMP synthase (glutamine-hydrolysing): guaA (EN10_04920). Alternatively: ATP + Xanthosine 5'-phosphate + L-Glutamine + H2O <=> AMP + Diphosphate + GMP + L-Glutamate (R01231, EC 6.3.5.2). Catalysed by GMP synthase (glutamine-hydrolysing): guaA.
3) GMP <=> GDP. ATP + GMP <=> ADP + GDP (R00332, EC 2.7.4.8). Catalysed by guanylate kinase: EN10_03200.
4) GDP <=> GTP. Reaction R00330. No gene is listed for this step.

Reaction sequence 3 (genes listed for only part of it):
1) AMP => IMP. Reaction R00181. No gene is listed for this step.
2) IMP => Inosine. IMP + H2O <=> Inosine + Orthophosphate (R01126, EC 3.1.3.5). Catalysed by 5'-nucleotidase: EN10_02365.
3) From the substrate of step 1: AMP => Adenosine. AMP + H2O <=> Adenosine + Orthophosphate (R00183, EC 3.1.3.5). Catalysed by 5'-nucleotidase: EN10_02365.
4) Adenosine => Inosine. Adenosine + H2O <=> Inosine + Ammonia (R01560, EC 3.5.4.4). Catalysed by purine-nucleoside/S-methyl-5'-thioadenosine phosphorylase / adenosine deaminase: EN10_01685.
5) Inosine <=> Hypoxanthine. Inosine + Orthophosphate <=> Hypoxanthine + alpha-D-Ribose 1-phosphate (R01863, EC 2.4.2.1). Catalysed by purine-nucleoside/S-methyl-5'-thioadenosine phosphorylase / adenosine deaminase: EN10_01685.
6) Hypoxanthine => Xanthine. Reaction R01768 or R01769. No gene is listed for this step.
7) Xanthine => Urate. Reaction R02103 or R02107. No gene is listed for this step.

Reaction sequence 4 (genes listed for only part of it):
1) IMP => N6-(1,2-Dicarboxyethyl)-AMP. GTP + IMP + L-Aspartate <=> GDP + Orthophosphate + N6-(1,2-Dicarboxyethyl)-AMP (R01135, EC 6.3.4.4). Catalysed by adenylosuccinate synthase: EN10_00660.
2) N6-(1,2-Dicarboxyethyl)-AMP => AMP. N6-(1,2-Dicarboxyethyl)-AMP <=> Fumarate + AMP (R01083, EC 4.3.2.2). Catalysed by adenylosuccinate lyase: EN10_03280.
3) AMP <=> ADP. ATP + AMP <=> 2 ADP (R00127, EC 2.7.4.3). Catalysed by adenylate kinase: EN10_02045.
4) ADP <=> ATP. Reaction R00331. No gene is listed for this step.

Reaction sequence 5 (genes listed for only part of it):
1) GMP => Guanosine. GMP + H2O <=> Guanosine + Orthophosphate (R01227, EC 3.1.3.5). Catalysed by 5'-nucleotidase: EN10_02365.
2) Guanosine <=> Guanine. Guanosine + Orthophosphate <=> Guanine + alpha-D-Ribose 1-phosphate (R02147, EC 2.4.2.1). Catalysed by purine-nucleoside/S-methyl-5'-thioadenosine phosphorylase / adenosine deaminase: EN10_01685.
3) Guanine => Xanthine. Reaction R01676. No gene is listed for this step.
4) Xanthine => Urate. Reaction R02103 or R02107. No gene is listed for this step.

Further reactions:
- D-Ribose 5-phosphate => 5-Phospho-alpha-D-ribose 1-diphosphate. ATP + D-Ribose 5-phosphate <=> AMP + 5-Phospho-alpha-D-ribose 1-diphosphate (R01049, EC 2.7.6.1). Catalysed by ribose-phosphate pyrophosphokinase: EN10_03765, EN10_07580.
- 1-(5'-Phosphoribosyl)-5-amino-4-imidazolecarboxamide <=> 5-Amino-4-imidazolecarboxyamide. 1-(5'-Phosphoribosyl)-5-amino-4-imidazolecarboxamide + Diphosphate <=> 5-Amino-4-imidazolecarboxyamide + 5-Phospho-alpha-D-ribose 1-diphosphate (R04378, EC 2.4.2.7). Catalysed by adenine phosphoribosyltransferase: EN10_04145.
- Adenine => Hypoxanthine. Adenine + H2O <=> Hypoxanthine + Ammonia (R01244, EC 3.5.4.2). Catalysed by adenine deaminase: EN10_04870.
- Hypoxanthine => IMP. IMP + Diphosphate <=> Hypoxanthine + 5-Phospho-alpha-D-ribose 1-diphosphate (R01132, EC 2.4.2.8). Catalysed by hypoxanthine phosphoribosyltransferase: EN10_02540.
- dAMP <=> dADP. ATP + dAMP <=> ADP + dADP (R01547, EC 2.7.4.3). Catalysed by adenylate kinase: EN10_02045.
- dAMP <=> Deoxyadenosine. dAMP + H2O <=> Deoxyadenosine + Orthophosphate (R02088, EC 3.1.3.5). Catalysed by 5'-nucleotidase: EN10_02365.
- AMP <=> Adenine. AMP + Diphosphate <=> Adenine + 5-Phospho-alpha-D-ribose 1-diphosphate (R00190, EC 2.4.2.7). Catalysed by adenine phosphoribosyltransferase: EN10_04145.
- Inosine => Hypoxanthine. Inosine + H2O <=> Hypoxanthine + D-Ribose (R01770, EC 3.2.2.2). Catalysed by inosine/uridine nucleosidase: rihB (EN10_07275).
- Adenosine <=> Adenine. Adenosine + Orthophosphate <=> Adenine + alpha-D-Ribose 1-phosphate (R01561, EC 2.4.2.1). Catalysed by purine-nucleoside/S-methyl-5'-thioadenosine phosphorylase / adenosine deaminase: EN10_01685.
- Xanthine => Xanthosine 5'-phosphate. Xanthosine 5'-phosphate + Diphosphate <=> Xanthine + 5-Phospho-alpha-D-ribose 1-diphosphate (R02142, EC 2.4.2.22, 2.4.2.8). Catalysed by hypoxanthine phosphoribosyltransferase: EN10_02540; xanthine phosphoribosyltransferase: EN10_04805.
- Xanthosine 5'-phosphate => Xanthosine. Xanthosine 5'-phosphate + H2O <=> Xanthosine + Orthophosphate (R02719, EC 3.1.3.5). Catalysed by 5'-nucleotidase: EN10_02365.
- ADP => dADP. dADP + Thioredoxin disulfide + H2O <=> Thioredoxin + ADP (R02017, EC 1.17.4.1). Catalysed by ribonucleoside-diphosphate reductase alpha chain: EN10_01660; ribonucleoside-diphosphate reductase beta chain: EN10_01655.
- ATP => dATP. ATP + Formate <=> dATP + CO2 + H2O (R11634, EC 1.1.98.6). Catalysed by ribonucleoside-triphosphate reductase (formate): EN10_06660.
- Guanine => GMP. GMP + Diphosphate <=> Guanine + 5-Phospho-alpha-D-ribose 1-diphosphate (R01229, EC 2.4.2.22, 2.4.2.8). Catalysed by hypoxanthine phosphoribosyltransferase: EN10_02540; xanthine phosphoribosyltransferase: EN10_04805.
- GDP => dGDP. dGDP + Thioredoxin disulfide + H2O <=> GDP + Thioredoxin (R02019, EC 1.17.4.1). Catalysed by ribonucleoside-diphosphate reductase alpha chain: EN10_01660; ribonucleoside-diphosphate reductase beta chain: EN10_01655.
- dGTP => dGMP. dGTP + H2O <=> dGMP + Diphosphate (R01855, EC 3.6.1.-). Catalysed by XTP/dITP diphosphohydrolase: EN10_01460.
- dGMP <=> Deoxyguanosine. dGMP + H2O <=> Deoxyguanosine + Orthophosphate (R01968, EC 3.1.3.5). Catalysed by 5'-nucleotidase: EN10_02365.
- dGMP <=> dGDP. ATP + dGMP <=> ADP + dGDP (R02090, EC 2.7.4.8). Catalysed by guanylate kinase: EN10_03200.
- N6-Succino-2-amino-2'-deoxyadenylate => dZMP. N6-Succino-2-amino-2'-deoxyadenylate <=> dZMP + Fumarate (R12851, EC 4.3.2.2). Catalysed by adenylosuccinate lyase: EN10_03280.
- dZMP => dZDP. dZMP + ATP <=> dZDP + ADP (R12852, EC 2.7.4.8). Catalysed by guanylate kinase: EN10_03200.
- GTP => Guanosine 3'-diphosphate 5'-triphosphate. ATP + GTP <=> AMP + Guanosine 3'-diphosphate 5'-triphosphate (R00429, EC 2.7.6.5). Catalysed by GTP diphosphokinase / guanosine-3',5'-bis(diphosphate) 3'-diphosphatase: EN10_05525; GTP pyrophosphokinase: EN10_05685.
- Guanosine 3'-diphosphate 5'-triphosphate <=> Guanosine 3',5'-bis(diphosphate). Guanosine 3'-diphosphate 5'-triphosphate + H2O <=> Guanosine 3',5'-bis(diphosphate) + Orthophosphate (R03409, EC 3.6.1.11, 3.6.1.40). Catalysed by exopolyphosphatase / guanosine-5'-triphosphate,3'-diphosphate pyrophosphatase: EN10_05140.
- Guanosine 3',5'-bis(diphosphate) <=> GDP. Guanosine 3',5'-bis(diphosphate) + H2O <=> GDP + Diphosphate (R00336, EC 3.1.7.2). Catalysed by GTP diphosphokinase / guanosine-3',5'-bis(diphosphate) 3'-diphosphatase: EN10_05525.
- GTP => dGTP. GTP + Formate <=> dGTP + CO2 + H2O (R11633, EC 1.1.98.6). Catalysed by ribonucleoside-triphosphate reductase (formate): EN10_06660.
- ITP => IMP. ITP + H2O <=> IMP + Diphosphate (R00720, EC 3.6.1.66). Catalysed by XTP/dITP diphosphohydrolase: EN10_01460.
- ADP-ribose => D-Ribose 5-phosphate. ADP-ribose + H2O <=> AMP + D-Ribose 5-phosphate (R01054, EC 3.6.1.13, 3.6.1.-). Catalysed by ADP-ribose diphosphatase: EN10_04980.
- alpha-D-Ribose 1-phosphate <=> D-Ribose 5-phosphate (R01057, EC 5.4.2.2). Catalysed by phosphoglucomutase: EN10_02160.
- XTP => Xanthosine 5'-phosphate. XTP + H2O <=> Xanthosine 5'-phosphate + Diphosphate (R02720, EC 3.6.1.66). Catalysed by XTP/dITP diphosphohydrolase: EN10_01460.
- dITP => 2'-Deoxyinosine 5'-phosphate. dITP + H2O <=> 2'-Deoxyinosine 5'-phosphate + Diphosphate (R03531, EC 3.6.1.66). Catalysed by XTP/dITP diphosphohydrolase: EN10_01460.

Name of this pathway: Purine metabolism - Bifidobacterium animalis RH
KEGG pathway banm00230
Class: Metabolism > Nucleotide metabolism

Modules complete in this genome:
- De novo purine biosynthesis, PRPP + glutamine => IMP (M00048)
- PRPP biosynthesis, ribose-5P => PRPP (M00005)
